Pathway: Nucleotide excision repair - Rhizobium sp. Y9
KEGG pathway rhiy03420
Organism: Rhizobium sp. Y9 (Prokaryotes > Bacteria > Alphaproteobacteria > Rhizobium)
Projected from a reference pathway through KEGG orthologs, so not all of it need apply to this organism.
Only part of this genome's gene assignments is listed here.
Class: Genetic Information Processing > Replication and repair

[Genes]
- BLX90_08015: DNA ligase (NAD(+)) LigA [K01972; EC 6.5.1.2]
- BLX90_12155: DNA polymerase I [K02335; EC 2.7.7.7]
- BLX90_07915: ATP-dependent DNA helicase [K03657; EC 5.6.2.4]
- BLX90_21420: ATP-dependent DNA helicase [K03657; EC 5.6.2.4]
- BLX90_05345: excinuclease ABC subunit A [K03701]
- BLX90_06725: transcription-repair coupling factor [K03723; EC 5.6.2.4]
